A KEGG organism pathway
Organism: Afipia carboxidovorans OM5 (Goettingen) (Prokaryotes > Bacteria > Alphaproteobacteria > Afipia)
The steps and any description are KEGG's general ones. This genome's genes are matched to them by orthology.

Reaction sequence 1 (genes listed for only part of it):
Step 1: Chorismate <=> 4-Hydroxybenzoate. Reaction R01302. No gene is listed for this step.
Step 2: 4-Hydroxybenzoate + all-trans-Polyprenyl diphosphate => 4-Hydroxy-3-polyprenylbenzoate. all-trans-Polyprenyl diphosphate + 4-Hydroxybenzoate <=> 4-Hydroxy-3-polyprenylbenzoate + Diphosphate (R05000, EC 2.5.1.39). Catalysed by 4-hydroxybenzoate polyprenyltransferase: OCA5_c08570.
Step 3: 4-Hydroxy-3-polyprenylbenzoate => 2-Polyprenylphenol. 2-Polyprenylphenol + CO2 <=> 4-Hydroxy-3-polyprenylbenzoate (R04985, EC 4.1.1.98). Catalysed by 4-hydroxy-3-polyprenylbenzoate decarboxylase: ubiD (OCA5_c29240); flavin prenyltransferase: OCA5_c19980.
Step 4: 2-Polyprenylphenol => 2-Polyprenyl-6-hydroxyphenol. 2-Polyprenylphenol + Prephenate + Acceptor <=> 2-Polyprenyl-6-hydroxyphenol + Phenylpyruvate + CO2 + Reduced acceptor (R13439, EC 1.97.1.15). Catalysed by 2-(all-trans-polyprenyl)phenol 6-hydroxylase (prephenate) UbiU: OCA5_c29220; 2-(all-trans-polyprenyl)phenol 6-hydroxylase (prephenate) UbiV: OCA5_c29210.
Step 5: 2-Polyprenyl-6-hydroxyphenol => 2-Polyprenyl-6-methoxyphenol. 2-Polyprenyl-6-hydroxyphenol + S-Adenosyl-L-methionine <=> 2-Polyprenyl-6-methoxyphenol + S-Adenosyl-L-homocysteine (R08769, EC 2.1.1.222). Catalysed by 2-polyprenyl-6-hydroxyphenyl methylase / 3-demethylubiquinone-9 3-methyltransferase: ubiG (OCA5_c04170).
Step 6: 2-Polyprenyl-6-methoxyphenol => 2-Methoxy-6-all-trans-polyprenyl-1,4-benzoquinol. 2-Polyprenyl-6-methoxyphenol + Prephenate + Acceptor <=> 2-Methoxy-6-all-trans-polyprenyl-1,4-benzoquinol + Phenylpyruvate + CO2 + Reduced acceptor (R13440, EC 1.97.1.15). Catalysed by 2-(all-trans-polyprenyl)phenol 6-hydroxylase (prephenate) UbiU: OCA5_c29220; 2-(all-trans-polyprenyl)phenol 6-hydroxylase (prephenate) UbiV: OCA5_c29210.
Step 7: 2-Methoxy-6-all-trans-polyprenyl-1,4-benzoquinol => 5-Methoxy-2-methyl-3-(all-trans-polyprenyl)benzene-1,4-diol. S-Adenosyl-L-methionine + 2-Methoxy-6-all-trans-polyprenyl-1,4-benzoquinol <=> S-Adenosyl-L-homocysteine + 5-Methoxy-2-methyl-3-(all-trans-polyprenyl)benzene-1,4-diol (R09737, EC 2.1.1.201). Catalysed by demethylmenaquinone methyltransferase / 2-methoxy-6-polyprenyl-1,4-benzoquinol methylase: ubiE (OCA5_c00430).
Step 8: 5-Methoxy-2-methyl-3-(all-trans-polyprenyl)benzene-1,4-diol => 3-Demethylubiquinol. 5-Methoxy-2-methyl-3-(all-trans-polyprenyl)benzene-1,4-diol + Prephenate + Acceptor <=> 3-Demethylubiquinol + Phenylpyruvate + CO2 + Reduced acceptor (R13441, EC 1.97.1.15). Catalysed by 2-(all-trans-polyprenyl)phenol 6-hydroxylase (prephenate) UbiU: OCA5_c29220; 2-(all-trans-polyprenyl)phenol 6-hydroxylase (prephenate) UbiV: OCA5_c29210.
Step 9: 3-Demethylubiquinol => Ubiquinol. S-Adenosyl-L-methionine + 3-Demethylubiquinol <=> S-Adenosyl-L-homocysteine + Ubiquinol (R12657, EC 2.1.1.64). Catalysed by 2-polyprenyl-6-hydroxyphenyl methylase / 3-demethylubiquinone-9 3-methyltransferase: ubiG.

Further reactions:
- Demethylmenaquinol => Menaquinol. Demethylmenaquinol + S-Adenosyl-L-methionine <=> Menaquinol + S-Adenosyl-L-homocysteine (R09736, EC 2.1.1.163). Catalysed by demethylmenaquinone methyltransferase / 2-methoxy-6-polyprenyl-1,4-benzoquinol methylase: ubiE.
- 2-Polyprenyl-6-methoxyphenol => 2-Methoxy-6-all-trans-polyprenyl-1,4-benzoquinol. 2-Polyprenyl-6-methoxyphenol + Oxygen <=> 2-Methoxy-6-all-trans-polyprenyl-1,4-benzoquinol + H2O (R12658, EC 1.14.13.-). Catalysed by 2-octaprenyl-6-methoxyphenol hydroxylase: OCA5_c01790, OCA5_c18290.
- Phylloquinone => Phylloquinol. Phylloquinone + NADH + H+ <=> Phylloquinol + NAD+ (R03816, EC 1.6.5.2). Catalysed by NAD(P)H dehydrogenase (quinone): wrbA (OCA5_c28860).
- Menaquinone => Menaquinol. Menaquinone + H+ + NADH <=> Menaquinol + NAD+ (R02964, EC 1.6.5.2). Catalysed by NAD(P)H dehydrogenase (quinone): wrbA.
- 2-Polyprenyl-6-methoxyphenol + Oxygen <=> 2-Polyprenyl-6-methoxy-1,4-benzoquinone + H2O (R08773, EC 1.14.13.-). Catalysed by 2-octaprenyl-6-methoxyphenol hydroxylase: OCA5_c01790, OCA5_c18290.
- 2-Polyprenyl-6-methoxy-1,4-benzoquinone + S-Adenosyl-L-methionine <=> 2-Polyprenyl-3-methyl-6-methoxy-1,4-benzoquinone + S-Adenosyl-L-homocysteine (R08774). Catalysed by demethylmenaquinone methyltransferase / 2-methoxy-6-polyprenyl-1,4-benzoquinol methylase: ubiE.

Other genes on the map:
- OCA5_c29230: hypothetical protein [K24843]

This pathway is Ubiquinone and other terpenoid-quinone biosynthesis - Afipia carboxidovorans OM5 (Goettingen).
KEGG pathway ocg00130
Class: Metabolism > Metabolism of cofactors and vitamins
